Cofactor and Prosthetic Group Biosynthesis in an organism or community that the file does not name
Subsystem of 11172 (SBRG/Pseudomonas_putida_GEMs), a genome-scale metabolic model of an organism or community that the file does not name. It holds 159 reactions and 172 genes.
The model file names no subsystems; reactions are grouped by the subsystem or pathway that their identifiers have in BiGG, VMH, KEGG or MetaCyc, so a group may be only a fragment of its pathway.

reaction | equation | compartment | EC | gene rule | PMID
acyl carrier protein synthase | Apoprotein + CoA → Acyl carrier protein + H+ + Adenosine 3',5'-bisphosphate | cytosol | 2.7.8.7 | PP_1183 | -
4 amino 4 deoxychorismate synthase | Chorismate + L-Glutamine → 4-amino-4-deoxychorismate + L-Glutamate | cytosol | 2.6.1.85 | PP_2329 or 12633_01870 | -
4 aminobenzoate synthase | 4-amino-4-deoxychorismate → 4-Aminobenzoate + H+ + Pyruvate | cytosol | 4.1.3.38 | PP_1917 | -
1 deoxy D xylulose 5 phosphate synthase | Glyceraldehyde 3-phosphate + H+ + Pyruvate → CO2 + 1-deoxy-D-xylulose 5-phosphate | cytosol | 2.2.1.7 | PP_0527 | -
1 deoxy D xylulose reductoisomerase | 1-deoxy-D-xylulose 5-phosphate + H+ + NADPH → 2-C-methyl-D-erythritol 4-phosphate + NADP+ | cytosol | 1.1.1.267 | PP_1597 | -
2 C methyl D erythritol 4 phosphate cytidylyltransferase | 2-C-methyl-D-erythritol 4-phosphate + CTP + H+ → 4-(cytidine 5'-diphospho)-2-C-methyl-D-erythritol + Diphosphate | cytosol | 2.7.7.60 | PP_1614 | -
4 cytidine 5 diphospho 2 C methyl D erythritol kinase | 4-(cytidine 5'-diphospho)-2-C-methyl-D-erythritol + ATP → 2-phospho-4-(cytidine 5'-diphospho)-2-C-methyl-D-erythritol + ADP + H+ | cytosol | 2.7.1.148 | PP_0723 | -
2 C methyl D erythritol 2 4 cyclodiphosphate synthase | 2-phospho-4-(cytidine 5'-diphospho)-2-C-methyl-D-erythritol → 2-C-methyl-D-erythritol 2,4-cyclodiphosphate + CMP | cytosol | 4.6.1.12 | PP_1618 or 12633_01188 | -
2C methyl D erythritol 2 4 cyclodiphosphate dehydratase | 2-C-methyl-D-erythritol 2,4-cyclodiphosphate + 2 Flavodoxin reduced + H+ → 2 Flavodoxin semi oxidized + 1-hydroxy-2-methyl-2-(E)-butenyl 4-diphosphate + H2O | cytosol | - | PP_1625 and PP_0853 | -
1 hydroxy 2 methyl 2 E butenyl 4 diphosphate reductase dmpp | 1-hydroxy-2-methyl-2-(E)-butenyl 4-diphosphate + H+ + NADH → Dimethylallyl diphosphate + H2O + NAD+ | cytosol | 1.17.1.2 | PP_0606 | -
dimethylallyltranstransferase | Dimethylallyl diphosphate + Isopentenyl diphosphate → Geranyl diphosphate + Diphosphate | cytosol | 2.5.1.1 | PP_0528 | -
geranyltranstransferase | Geranyl diphosphate + Isopentenyl diphosphate → Farnesyl diphosphate + Diphosphate | cytosol | 2.5.1.10 | PP_0528 | -
Heme O synthase | Farnesyl diphosphate + H2O + Protoheme → Heme O + Diphosphate | cytosol | 2.5.1.- | PP_0816 or PP_0110 | -
Octaprenyl pyrophosphate synthase | Farnesyl diphosphate + 5 Isopentenyl diphosphate → All-trans-Octaprenyl diphosphate + 5 Diphosphate | cytosol | 2.5.1.90 | PP_0687 or 12633_00749 | -
Hydroxybenzoate octaprenyltransferase | 4-Hydroxybenzoate + All-trans-Octaprenyl diphosphate → 3-Octaprenyl-4-hydroxybenzoate + Diphosphate | cytosol | 2.5.1.39 | PP_5318 | -
Octaprenyl hydroxybenzoate decarboxylase | 3-Octaprenyl-4-hydroxybenzoate + H+ → 2-Octaprenylphenol + CO2 | cytosol | 4.1.1.98 | PP_5213 or PP_0548 | -
2 Octaprenylphenol hydroxylase | 2-Octaprenylphenol + 0.5 O2 → 2-Octaprenyl-6-hydroxyphenol | cytosol | - | PP_5013 | -
2 octaprenyl 6 hydroxyphenol methylase | 2-Octaprenyl-6-hydroxyphenol + S-Adenosyl-L-methionine → 2-Octaprenyl-6-methoxyphenol + S-Adenosyl-L-homocysteine + H+ | cytosol | 2.1.1.222 | PP_1765 | -
2 octaprenyl 6 methoxyphenol hydroxylase | 2-Octaprenyl-6-methoxyphenol + 0.5 O2 → 2-Octaprenyl-6-methoxy-1,4-benzoquinol | cytosol | - | PP_5199 or 12633_05324 | -
2 Octaprenyl 6 methoxy benzoquinol methylase | 2-Octaprenyl-6-methoxy-1,4-benzoquinol + S-Adenosyl-L-methionine → 2-Octaprenyl-3-methyl-6-methoxy- 1,4-benzoquinol + S-Adenosyl-L-homocysteine + H+ | cytosol | 2.1.1.201 | PP_5011 | -
2 Octaprenyl 3 methyl 6 methoxy 1 4 benzoquinol hydroxylase | 2-Octaprenyl-3-methyl-6-methoxy- 1,4-benzoquinol + 0.5 O2 → 2-Octaprenyl-3-methyl-5-hydroxy-6-methoxy-1,4-benzoquinol | cytosol | - | PP_0427 or PP_5197 | -
3 Dimethylubiquinonol 3 methyltransferase | 2-Octaprenyl-3-methyl-5-hydroxy-6-methoxy-1,4-benzoquinol + S-Adenosyl-L-methionine → S-Adenosyl-L-homocysteine + H+ + Ubiquinol-8 | cytosol | 2.1.1.64 | PP_1765 | -
Undecaprenyl diphosphate synthase | Farnesyl diphosphate + 8 Isopentenyl diphosphate → 8 Diphosphate + Undecaprenyl diphosphate | cytosol | 2.5.1, 2.5.1.31, 2.5.1. | PP_1595 or 12633_01166 | -
isopentenyl diphosphate D isomerase | Isopentenyl diphosphate ⇌ Dimethylallyl diphosphate | cytosol | 5.3.3.2 | PP_0565 | -
1 hydroxy 2 methyl 2 E butenyl 4 diphosphate reductase ipdp | 1-hydroxy-2-methyl-2-(E)-butenyl 4-diphosphate + H+ + NADH → H2O + Isopentenyl diphosphate + NAD+ | cytosol | 1.17.1.2 | PP_0606 | -
Pyridoxine 5 phosphate synthase | 1-deoxy-D-xylulose 5-phosphate + NAD+ + O-Phospho-4-hydroxy-L-threonine → CO2 + 2 H2O + H+ + NADH + Pyridoxine 5'-phosphate + Phosphate | cytosol | - | PP_0402 and PP_1436 | -
pyridoxine 5 phosphate oxidase | O2 + Pyridoxine 5'-phosphate → Hydrogen peroxide + Pyridoxal 5'-phosphate | cytosol | 1.4.3.5 | PP_1129 | -
thiazole phosphate synthesis | ATP + L-Cysteine + 1-deoxy-D-xylulose 5-phosphate + L-Tyrosine → 4-Hydroxy-benzyl alcohol + 4-Methyl-5-(2-phosphoethyl)-thiazole + L-Alanine + AMP + CO2 + H2O + H+ + Diphosphate | cytosol | - | (PP_0842 or PP_2435) and PP_5104 and PP_5045 and PP_5105 | -
thiamine phosphate diphosphorylase | 2-Methyl-4-amino-5-hydroxymethylpyrimidine diphosphate + 4-Methyl-5-(2-phosphoethyl)-thiazole + H+ → Diphosphate + Thiamin monophosphate | cytosol | 2.5.1.3 | PP_4783 | -
thiamine phosphate kinase | ATP + Thiamin monophosphate → ADP + Thiamine diphosphate | cytosol | 2.7.4.16 | PP_0519 | -
thiamin pyrophosphatase | H2O + Thiamine diphosphate → H+ + Phosphate + Thiamin monophosphate | cytosol | 3.6.1.15 | PP_5100 | -
8 amino 7 oxononanoate synthase | L-Alanine + Pimeloyl-[acyl-carrier protein] → 8-Amino-7-oxononanoate + Acyl carrier protein + CO2 | cytosol | 2.3.1.47 | PP_0363 | -
adenosylmethionine 8 amino 7 oxononanoate transaminase | 8-Amino-7-oxononanoate + S-Adenosyl-L-methionine ⇌ S-Adenosyl-4-methylthio-2-oxobutanoate + 7,8-Diaminononanoate | cytosol | 2.6.1.62 | PP_4984 or 12633_05106 | -
dethiobiotin synthase | ATP + CO2 + 7,8-Diaminononanoate → ADP + Dethiobiotin + 3 H+ + Phosphate | cytosol | 6.3.3.3 | PP_0366 | -
Biotin synthase | [2Fe-2S] iron-sulfur cluster + S-Adenosyl-L-methionine + Dethiobiotin → [2Fe-1S] desulfurated iron-sulfur cluster + Biotin + 5'-Deoxyadenosine + H+ + L-Methionine | cytosol | 2.8.1.6 | PP_0362 | -
ISC 2Fe 2S regeneration | [2Fe-1S] desulfurated iron-sulfur cluster + IscS with bound sulfur + IscU scaffold protein → 4 H+ + IscS sulfur acceptor protein + IscU with bound [2Fe-2S] cluster | cytosol | - | (PP_0842 or PP_2435) and PP_0843 | -
ISC Cysteine desulfuration | L-Cysteine + IscS sulfur acceptor protein → L-Alanine + IscS with bound sulfur | cytosol | - | PP_0842 or PP_2435 | -
MoaD sulfuration nadh assumed | IscS with bound sulfur + MoaD Protein with bound AMP + NADH → AMP + IscS sulfur acceptor protein + MoaD Protein with thiocarboxylate + NAD+ | cytosol | - | (PP_0842 or PP_2435) and PP_1293 | -
molybdopterin synthase | Cyclic pyranopterin monophosphate + Copper + 2 MoaD Protein with thiocarboxylate → 5 H+ + 2 MoaD Protein with carboxylate + Molybdopterin | cytosol | - | PP_1293 and PP_1294 | -
molybdopterin synthase sulfurylase | ATP + H+ + MoaD Protein with carboxylate → MoaD Protein with bound AMP + Diphosphate | cytosol | - | PP_0735 | -
molybdopterin adenylyltransferase | ATP + H+ + Molybdopterin → Adenylated molybdopterin + Diphosphate | cytosol | 2.7.7.75 | PP_2122 or PP_4600 | -
bis molybdenum cofactor synthase | Molybdenum cofactor + Adenylated molybdopterin → AMP + Bis-molybdenum cofactor + Copper | cytosol | - | PP_2123 | -
bis molybdopterin guanine dinucleotide synthase single GDP | Bis-molybdenum cofactor + GTP + H+ → Bis-molybdopterin mono-guanine dinucleotide + Diphosphate | cytosol | - | PP_3457 | -
bis molybdopterin guanine dinucleotide synthase | Bis-molybdopterin mono-guanine dinucleotide + GTP + H+ → Bis-molybdopterin guanine dinucleotide + Diphosphate | cytosol | - | PP_3457 | -
tungsten bispterin cofactor synthase | Adenylated molybdopterin + Tungsten binding cofactor → AMP + Tungsten bispterin cofactor + Copper | cytosol | - | PP_2123 | -
tungsten bispterin guanine dinucleotide synthase single GDP | Tungsten bispterin cofactor + GTP + H+ → Tungsten bispterin cofactor mono-guanine dinucleotide + Diphosphate | cytosol | - | PP_3457 | -
tungsten bispterin guanine dinucleotide synthase | Tungsten bispterin cofactor mono-guanine dinucleotide + GTP + H+ → Tungsten bispterin cofactor guanine dinucleotide + Diphosphate | cytosol | - | PP_3457 | -
molybdenum cofactor synthase | 2 H+ + Molybdate + Adenylated molybdopterin → AMP + Copper + H2O + Molybdenum cofactor | cytosol | - | PP_2123 | -
molybdopterin guanine dinucleotide synthase | GTP + H+ + Molybdenum cofactor → Molybdopterin guanine dinucleotide + Diphosphate | cytosol | - | PP_3457 | -
tungsten pterin cofactor synthase | 2 H+ + Adenylated molybdopterin + Tungstate → AMP + Copper + H2O + Tungsten binding cofactor | cytosol | - | PP_2123 | -
ISC 2Fe 2S Transfer | 4 H+ + IscU with bound [2Fe-2S] cluster → [2Fe-2S] iron-sulfur cluster + IscU scaffold protein | cytosol | - | PP_0844 and PP_0843 | -
5 deoxyadenosine nuclosidase | 5'-Deoxyadenosine + H2O → 5'-deoxyribose + Adenine | cytosol | - | - | -
dihydrofolate synthase | ATP + Dihydropteroate + L-Glutamate → ADP + 7,8-Dihydrofolate + H+ + Phosphate | cytosol | 6.3.2.12 | PP_1997 | -
dihydrofolate reductase | 7,8-Dihydrofolate + H+ + NADPH ⇌ NADP+ + 5,6,7,8-Tetrahydrofolate | cytosol | 1.5.1.3 | PP_5132 or 12633_05249 | -
Glutamyl tRNA synthetase | ATP + L-Glutamate + TRNA (Glu) → AMP + L-Glutamyl-tRNA(Glu) + Diphosphate | cytosol | 6.1.1.17 | PP_1977 | -
glutamyl tRNA reductase | L-Glutamyl-tRNA(Glu) + H+ + NADPH → L-Glutamate 1-semialdehyde + NADP+ + TRNA (Glu) | cytosol | 1.2.1.70 | PP_0732 | -
glutamate 1 semialdehyde aminotransferase | L-Glutamate 1-semialdehyde ⇌ 5-Amino-4-oxopentanoate | cytosol | 5.4.3.8 | PP_4784 or 12633_04904 | -
porphobilinogen synthase | 2 5-Amino-4-oxopentanoate → 2 H2O + H+ + Porphobilinogen | cytosol | 4.2.1.24 | hemBB or hemB | -
hydroxymethylbilane synthase | H2O + 4 Porphobilinogen → Hydroxymethylbilane + 4 Ammonium | cytosol | 4.3.1.8 | PP_0186 | -
uroporphyrinogen III synthase | Hydroxymethylbilane → H2O + Uroporphyrinogen III | cytosol | 4.2.1.75 | PP_0187 or 12633_00187 | -
uroporphyrinogen methyltransferase | 2 S-Adenosyl-L-methionine + Uroporphyrinogen III → 2 S-Adenosyl-L-homocysteine + Dihydrosirohydrochlorin + H+ | cytosol | 2.1.1.107 | PP_3999 or 12633_00188 | -
sirohydrochlorin dehydrogenase NAD | Dihydrosirohydrochlorin + NAD+ → H+ + NADH + Sirohydrochlorin | cytosol | 1.3.1.76 | PP_3999 | -
sirohydrochlorin ferrochelatase | Fe2+ + Sirohydrochlorin → 3 H+ + Siroheme | cytosol | 4.99.1.4 | PP_3999 | -
uroporphyrinogen decarboxylase uroporphyrinogen III | 4 H+ + Uroporphyrinogen III → 4 CO2 + Coproporphyrinogen III | cytosol | 4.1.1.37 | PP_5074 | -
coproporphyrinogen oxidase O2 required | Coproporphyrinogen III + 2 H+ + O2 → 2 CO2 + 2 H2O + Protoporphyrinogen IX | cytosol | 1.3.3.3 | PP_0073 | -
protoporphyrinogen oxidase aerobic | 1.5 O2 + Protoporphyrinogen IX → 3 H2O + Protoporphyrin | cytosol | 1.3.3.4 | PP_0189 | -
Ferrochelatase | Fe2+ + Protoporphyrin → 2 H+ + Protoheme | cytosol | 4.99.1.1 | PP_0744 | -
O Phospho 4 hydroxy L threonine2 oxoglutarate aminotransferase | L-Glutamate + 2-Oxo-3-hydroxy-4-phosphobutanoate ⇌ 2-Oxoglutarate + O-Phospho-4-hydroxy-L-threonine | cytosol | 2.6.1.52 | PP_1768 | -
gamma glutamylcysteine synthetase | ATP + L-Cysteine + L-Glutamate → ADP + Gamma-L-Glutamyl-L-cysteine + H+ + Phosphate | cytosol | 6.3.2.2 | gshA | -
glutathione synthetase | ATP + Gamma-L-Glutamyl-L-cysteine + Glycine → ADP + Reduced glutathione + H+ + Phosphate | cytosol | 6.3.2.3 | PP_4993 | -
formaldehyde glutathione ligase spontaneous | Formaldehyde + Reduced glutathione ⇌ Hydroxymethylglutathione | cytosol | 4.4.1.22 | PP_s0001 | -
formaldehyde dehydrogenase | Hydroxymethylglutathione + NAD+ ⇌ S-Formylglutathione + H+ + NADH | cytosol | 1.1.1, 1.1.1.284 | frmA | -
S Formylglutathione hydralase | S-Formylglutathione + H2O → Formate + Reduced glutathione + H+ | cytosol | 3.1.2.12 | 12633_01187 | -
glutathione oxidoreductase | Oxidized glutathione + H+ + NADPH ⇌ 2 Reduced glutathione + NADP+ | cytosol | 1.8.1.7 | PP_3819 | -
adenosylcobyric acid synthase glutamine hydrolysing | Adenosyl cobyrinate diamide + 4 ATP + 4 L-Glutamine + 4 H2O → Adenosyl-cobyric acid + 4 ADP + 4 L-Glutamate + 4 H+ + 4 Phosphate | cytosol | 6.3.5.10 | PP_1677 | -
4 amino 2 methyl 5 phosphomethylpyrimidine synthetase | 5-amino-1-(5-phospho-D-ribosyl)imidazole + H2O + NAD+ → 4-Amino-2-methyl-5-phosphomethylpyrimidine + 2 Formate + 3 H+ + NADH | cytosol | - | PP_4922 | -
phosphomethylpyrimidine kinase | 4-Amino-2-methyl-5-phosphomethylpyrimidine + ATP → 2-Methyl-4-amino-5-hydroxymethylpyrimidine diphosphate + ADP | cytosol | 2.7.4.7 | PP_4782 | -
L aspartate oxidase | L-Aspartate + Ubiquinone-8 → H+ + Iminoaspartate + Ubiquinol-8 | cytosol | - | PP_1426 | -
quinolinate synthase | Dihydroxyacetone phosphate + Iminoaspartate → 2 H2O + Phosphate + Quinolinate | cytosol | 2.5.1.72 | PP_1231 | -
nicotinate nucleotide diphosphorylase carboxylating | 2 H+ + 5-Phospho-alpha-D-ribose 1-diphosphate + Quinolinate → CO2 + Nicotinate D-ribonucleotide + Diphosphate | cytosol | 2.4.2.19 | PP_0787 | -
Nicotinate nucleotide dimethylbenzimidazole phosphoribosyltransferase | 5,6-Dimethylbenzimidazole + Nicotinate D-ribonucleotide → N1-(5-Phospho-alpha-D-ribosyl)-5,6-dimethylbenzimidazole + H+ + Nicotinate | cytosol | 2.4.2.21 | PP_1679 | -
alpha ribazole 5 phosphate phosphatase | N1-(5-Phospho-alpha-D-ribosyl)-5,6-dimethylbenzimidazole + H2O → Phosphate + N1-(alpha-D-ribosyl)-5,6-dimethylbenzimidazole | cytosol | 3.1.3.73 | PP_1680 | -
Adenosylcobalamin 5 phosphate synthase | Adenosine-GDP-cobinamide + N1-(alpha-D-ribosyl)-5,6-dimethylbenzimidazole → Adenosylcobalamin + GMP + H+ | cytosol | 2.7.8.26 | PP_1681 | -
cob I alamin adenosyltransferase | ATP + Cob(I)alamin + H+ ⇌ Adenosylcobalamin + Inorganic triphosphate | cytosol | 2.5.1.17 | PP_1672 | -
Cobinamide adenyltransferase | ATP + Cobinamide + H+ ⇌ Adenosyl cobinamide + Inorganic triphosphate | cytosol | 2.5.1.17 | PP_1672 | -
Adenosyl cobinamide kinase | Adenosyl cobinamide + ATP → Adenosyl cobinamide phosphate + ADP + H+ | cytosol | 2.7.1.156 | PP_1678 or 12633_01245 | -
Adenosyl cobinamide phosphate guanyltransferase | Adenosyl cobinamide phosphate + GTP + H+ → Adenosine-GDP-cobinamide + Diphosphate | cytosol | 2.7.7.62 | PP_1678 | -
nicotinic acid mononucleotide pyrophosphorylase | ATP + H2O + Nicotinate + 5-Phospho-alpha-D-ribose 1-diphosphate → ADP + Nicotinate D-ribonucleotide + Phosphate + Diphosphate | cytosol | 2.4.2.11 | PP_4868 | -
L aspartate oxidase | L-Aspartate + Fumarate → H+ + Iminoaspartate + Succinate | cytosol | 1.5.99 | PP_1426 | -
L aspartate oxidase | L-Aspartate + O2 → Hydrogen peroxide + H+ + Iminoaspartate | cytosol | 1.4.3.16 | PP_1426 | -
Chorismate pyruvate lyase | Chorismate → 4-Hydroxybenzoate + Pyruvate | cytosol | 4.1.3.40 | 12633_05430 | -
cyclic pyranopterin monophosphate synthase | GTP + H2O → Cyclic pyranopterin monophosphate + Diphosphate | cytosol | 4.1.99.18 | PP_4597 and PP_1292 | -
3 4 Dihydroxy 2 butanone 4 phosphate synthase | D-Ribulose 5-phosphate → 3,4-dihydroxy-2-butanone 4-phosphate + Formate + H+ | cytosol | 4.1.99.12 | PP_3813 or PP_0516 or 12633_00575 | -
riboflavin synthase | 4-(1-D-Ribitylamino)-5-aminouracil + 3,4-dihydroxy-2-butanone 4-phosphate → 6,7-Dimethyl-8-(1-D-ribityl)lumazine + 2 H2O + Phosphate | cytosol | 2.5.1.9 | ribE or ribC | -
riboflavin synthase | 2 6,7-Dimethyl-8-(1-D-ribityl)lumazine → 4-(1-D-Ribitylamino)-5-aminouracil + Riboflavin | cytosol | 2.5.1.9 | PP_0517 | -
riboflavin kinase | ATP + Riboflavin → ADP + FMN + H+ | cytosol | 2.7.1.26 | PP_0602 or 12633_00686 | -
FMN adenylyltransferase | ATP + FMN + H+ → FAD + Diphosphate | cytosol | 2.7.7.2 | PP_0602 | -
FMN reductase | FMN + H+ + NADH → Reduced FMN + NAD+ | cytosol | 1.5.1.-, 1.5.1.36, 1.5.1.39 | PP_4646 | -
FMN reductase | FMN + H+ + NADPH → Reduced FMN + NADP+ | cytosol | 1.5.1.-, 1.5.1.38, 1.5.1.39 | PP_1638 or PP_4646 or 12633_00257 | -
Flavin reductase (NAD) | H+ + NADH + Riboflavin → NAD+ + Reduced riboflavin | cytosol | 1.5.1.36, 1.5.1.41 | 31800_02265 or 12633_03174 or 12633_03179 | -
Erythrose 4 phosphate dehydrogenase | D-Erythrose 4-phosphate + H2O + NAD+ ⇌ 4-Phospho-D-erythronate + 2 H+ + NADH | cytosol | 1.2.1.72 | PP_4964 or 12633_05083 | -
Erythronate 4 phosphate 4per dehydrogenase | 4-Phospho-D-erythronate + NAD+ ⇌ H+ + NADH + 2-Oxo-3-hydroxy-4-phosphobutanoate | cytosol | 1.1.1.290 | PP_2117 or 12633_01622 | -
GDP diphosphokinase | ATP + GDP → AMP + H+ + Guanosine 3',5'-bis(diphosphate) | cytosol | 2.7.6.5 | PP_5302 | -
guanosine 3 5 bis diphosphate 3 diphosphatase | H2O + Guanosine 3',5'-bis(diphosphate) → GDP + Diphosphate | cytosol | 3.1.7.2 | PP_5302 | -
glutathione hydralase periplasmic | Reduced glutathione + H2O → Cys Gly + L-Glutamate | compartment p | 3.4.19, 3.4.19.13 | PP_3535 or PP_4659 | -
GTP cyclohydrolase I | GTP + H2O → 2-Amino-4-hydroxy-6-(erythro-1,2,3-trihydroxypropyl)dihydropteridine triphosphate + Formate + H+ | cytosol | 3.5.4.16 | PP_1823 or 12633_05479 | -
6 carboxy 5 6 7 8 tetrahydropterin synthase | 2-Amino-4-hydroxy-6-(erythro-1,2,3-trihydroxypropyl)dihydropteridine triphosphate + H2O → Acetaldehyde + 6-carboxy-5,6,7,8-tetrahydropterin + H+ + Inorganic triphosphate | cytosol | 4.1.2.50 | PP_2341 | -
7 deaza 7 carboxyguanine synthase | 6-carboxy-5,6,7,8-tetrahydropterin + H+ → 7-deaza-7-carboxyguanine + Ammonium | cytosol | 4.3.99.3 | 12633_04200 | -
7 cyano 7 carbaguanine synthase | ATP + 7-deaza-7-carboxyguanine + Ammonium → ADP + H2O + H+ + Phosphate + 7-cyano-7-carbaguanine | cytosol | 6.3.4.20 | 12633_04199 | -
7 cyano 7 deazaguanine reductase | 3 H+ + 2 NADPH + 7-cyano-7-carbaguanine → 2 NADP+ + 7-aminomethyl-7-deazaguanine | cytosol | 1.7.1.13 | PP_2160 | -
Dihydroneopterin triphosphate pyrophosphatase | 2-Amino-4-hydroxy-6-(erythro-1,2,3-trihydroxypropyl)dihydropteridine triphosphate + H2O → Dihydroneopterin monophosphate + H+ + Diphosphate | cytosol | 3.6.1.67 | - | -
Dihydroneopterin monophosphate dephosphorylase | Dihydroneopterin monophosphate + H2O → Dihydroneopterin + Phosphate | cytosol | 3.6.1, 3.6.1.- | - | -
Dihydroneopterin epimerase | Dihydroneopterin ⇌ Dihydromonapterin | cytosol | - | PP_0392 | -
Dihydromonapterin reductase | Dihydromonapterin + H+ + NADPH → NADP+ + Tetrahydromonapterin | cytosol | - | 12633_04647 | -
Dihydroneopterin triphosphate 2'-epimerase | 2-Amino-4-hydroxy-6-(erythro-1,2,3-trihydroxypropyl)dihydropteridine triphosphate → Dihydromonapterin-triphosphate | cytosol | 5.1.99. | 31800_01082 | -
GTP cyclohydrolase II 25drapp | GTP + 3 H2O → 2,5-Diamino-6-(ribosylamino)-4-(3H)-pyrimidinone 5'-phosphate + Formate + 2 H+ + Diphosphate | cytosol | 3.5.4.25 | PP_0522 or PP_0516 or PP_3813 | -
diaminohydroxyphosphoribosylaminopryrimidine deaminase 25drapp | 2,5-Diamino-6-(ribosylamino)-4-(3H)-pyrimidinone 5'-phosphate + H2O + H+ → 5-Amino-6-(5'-phosphoribosylamino)uracil + Ammonium | cytosol | 3.5.4.26 | PP_0514 | -
5 amino 6 5 phosphoribosylamino uracil reductase | 5-Amino-6-(5'-phosphoribosylamino)uracil + H+ + NADPH → 5-Amino-6-(5'-phosphoribitylamino)uracil + NADP+ | cytosol | 1.1.1.193 | PP_0514 | -
pyrimidine phosphatase | 5-Amino-6-(5'-phosphoribitylamino)uracil + H2O → 4-(1-D-Ribitylamino)-5-aminouracil + Phosphate | cytosol | 3.1.3.-, 3.1.3.104 | - | -
GTP diphosphokinase | ATP + GTP → AMP + Guanosine 3'-diphosphate 5'-triphosphate + H+ | cytosol | 2.7.6.5 | 12633_01225 or 12633_03480 | -
guanosine 3 diphosphate 5 triphosphate 3 diphosphatase | Guanosine 3'-diphosphate 5'-triphosphate + H2O → GTP + Diphosphate | cytosol | 3.1.7.2 | PP_5302 | -
guanosine 5 triphosphate 3 diphosphate diphosphatase | Guanosine 3'-diphosphate 5'-triphosphate + H2O → H+ + Phosphate + Guanosine 3',5'-bis(diphosphate) | cytosol | 3.6.1.40 | PP_5216 | -
hydroxymethylpyrimidine kinase ATP | 4-Amino-5-hydroxymethyl-2-methylpyrimidine + ATP → 4-Amino-2-methyl-5-phosphomethylpyrimidine + ADP + H+ | cytosol | 2.7.1.49 | PP_4782 or 12633_04902 | -
ISC 4Fe 4S Transfer | 4 H+ + IscU with bound [4Fe-4S] cluster → [4Fe-4S] iron-sulfur cluster + IscU scaffold protein | cytosol | - | PP_0844 and PP_0843 | -
Lipoate synthase | [4Fe-4S] iron-sulfur cluster + 2 S-Adenosyl-L-methionine + H+ + NAD+ + Octanoate (protein bound) → [2Fe-2S] iron-sulfur cluster + 2 5'-Deoxyadenosine + 2 Fe2+ + Lipoate (protein bound) + 2 L-Methionine + NADH | cytosol | - | PP_4800 | -
Lipoyl octanoyl transferase | H+ + Octanoyl-ACP (n-C8:0ACP) → Acyl carrier protein + Octanoate (protein bound) | cytosol | - | PP_4801 | -
Malonyl CoA methyltransferase | S-Adenosyl-L-methionine + Malonyl CoA → S-Adenosyl-L-homocysteine + Malonyl-CoA methyl ester | cytosol | - | PP_0365 | -
3 Oxo glutaryl ACP methyl ester synthase | H+ + Malonyl-[acyl-carrier protein] + Malonyl-CoA methyl ester → CO2 + CoA + 3-Oxo-glutaryl-[acyl-carrier protein] methyl ester | cytosol | - | PP_4379 or PP_4545 | -
3 Oxo glutaryl ACP methyl ester reductase | H+ + NADPH + 3-Oxo-glutaryl-[acyl-carrier protein] methyl ester → 3-Hydroxyglutaryl-[acyl-carrier protein] methyl ester + NADP+ | cytosol | 1.1.1.100 | PP_1914 | -
3 Oxo glutaryl ACP methyl ester dehydratase | 3-Hydroxyglutaryl-[acyl-carrier protein] methyl ester → Enoylglutaryl-[acyl-carrier protein] methyl ester + H2O | cytosol | 4.2.1.59 | PP_1602 | -
Enoylglutaryl ACP methyl ester reductase | Enoylglutaryl-[acyl-carrier protein] methyl ester + H+ + NADPH → Glutaryl-[acyl-carrier protein] methyl ester + NADP+ | cytosol | 1.3.1.10 | - | -
3 Oxo pimeloyl ACP methyl ester synthase | Glutaryl-[acyl-carrier protein] methyl ester + H+ + Malonyl-[acyl-carrier protein] → Acyl carrier protein + CO2 + 3-Oxo-pimeloyl-[acyl-carrier protein] methyl ester | cytosol | 2.3.1.41 | PP_4175 | -
3 Oxo pimeloyl ACP methyl ester reductase | H+ + NADPH + 3-Oxo-pimeloyl-[acyl-carrier protein] methyl ester → 3-Hydroxypimeloyl-[acyl-carrier protein] methyl ester + NADP+ | cytosol | 1.1.1.100 | PP_1914 | -
3 Oxo pimeloyl ACP methyl ester dehydratase | 3-Hydroxypimeloyl-[acyl-carrier protein] methyl ester → Enoylpimeloyl-[acyl-carrier protein] methyl ester + H2O | cytosol | 4.2.1.59 | PP_1602 | -
Enoylpimeloyl ACP methyl ester reductase | Enoylpimeloyl-[acyl-carrier protein] methyl ester + H+ + NADPH → NADP+ + Pimeloyl-[acyl-carrier protein] methyl ester | cytosol | 1.3.1.10 | - | -
Pimeloyl ACP methyl ester esterase | H2O + Pimeloyl-[acyl-carrier protein] methyl ester → Methanol + Pimeloyl-[acyl-carrier protein] | cytosol | 3.1.1.85 | PP_0364 | -
3 methyl 2 oxobutanoate hydroxymethyltransferase | 3-Methyl-2-oxobutanoate + H2O + 5,10-Methylenetetrahydrofolate → 2-Dehydropantoate + 5,6,7,8-Tetrahydrofolate | cytosol | 2.1.2.11 | PP_4699 or 31800_00967 or 12633_04730 | -
2 dehydropantoate 2 reductase | 2-Dehydropantoate + H+ + NADPH → NADP+ + (R)-Pantoate | cytosol | 1.1.1.169 | PP_2998 or PP_2325 or 12633_04512 | -
pantothenate synthase | Beta-Alanine + ATP + (R)-Pantoate → AMP + H+ + (R)-Pantothenate + Diphosphate | cytosol | 6.3.2.1 | PP_4700 | -
pantothenate kinase | ATP + (R)-Pantothenate → D-4'-Phosphopantothenate + ADP + H+ | cytosol | 2.7.1.33 | PP_0438 or 12633_00475 | -
phosphopantothenate cysteine ligase | D-4'-Phosphopantothenate + CTP + L-Cysteine → N-((R)-4-Phosphopantothenoyl)-L-cysteine + CMP + H+ + Diphosphate | cytosol | 6.3.2.5 | PP_5285 | -
phosphopantothenoylcysteine decarboxylase | N-((R)-4-Phosphopantothenoyl)-L-cysteine + H+ → CO2 + Pantetheine 4'-phosphate | cytosol | 4.1.1.36 | PP_5285 | -
pantetheine phosphate adenylyltransferase | ATP + H+ + Pantetheine 4'-phosphate → Dephospho-CoA + Diphosphate | cytosol | 2.7.7.3 | PP_5123 or 12633_05241 | -
dephospho CoA kinase | ATP + Dephospho-CoA → ADP + CoA + H+ | cytosol | 2.7.1.24 | PP_0631 | -
NAD diphosphatase | H2O + NAD+ → AMP + 2 H+ + NMN | cytosol | 3.6.1.22 | 12633_01079 or 12633_03627 | -
nicotinamide nucleotide adenylyltransferase | ATP + H+ + NMN → NAD+ + Diphosphate | cytosol | 2.7.7.1 | PP_4810 | -
nicotinamide nucleotide amidase | H2O + NMN → Ammonium + Nicotinate D-ribonucleotide | cytosol | 3.5.1.42 | 12633_01198 | -
NMN nucleosidase | H2O + NMN → H+ + Nicotinamide + Alpha-D-Ribose 5-phosphate | cytosol | 3.2.2.14 | Nuh | -
NAD kinase | ATP + NAD+ → ADP + H+ + NADP+ | cytosol | 2.7.1.23 | PP_2012 or 12633_01534 | -
NAD nucleosidase | H2O + NAD+ → ADPribose + H+ + Nicotinamide | cytosol | 3.2.2.5 | - | -
NAD synthase nh3 | ATP + Deamino-NAD+ + Ammonium → AMP + H+ + NAD+ + Diphosphate | cytosol | 6.3.1.5 | PP_4869 or 12633_04990 | -
pyridoxamine 5 phosphate oxidase | H2O + O2 + Pyridoxamine 5'-phosphate → Hydrogen peroxide + Ammonium + Pyridoxal 5'-phosphate | cytosol | 1.4.3.5 | PP_1129 | -
pyridoxal kinase | ATP + Pyridoxal → ADP + H+ + Pyridoxal 5'-phosphate | cytosol | 2.7.1.35 | 12633_05473 | -
SUF Cysteine desulfuration | L-Cysteine + SufSE sulfur acceptor complex → L-Alanine + SufSE with bound sulfur | cytosol | - | PP_1529 and PP_1528 | -
Cobalt precorrin 5a deacetylation | Cobalt-precorrin-5a + H2O → Acetaldehyde + Cobalt-precorrin-5b + H+ | cytosol | 3.7.1.12 | 12633_02541 | -
Aspartate 1-decarboxylase | L-Aspartate + H+ → Beta-Alanine + CO2 | cytosol | 4.1.1.11, 4.1.1.15 | 31800_00920 | -
Carboxy-S-adenosyl-L-methionine synthase | S-Adenosyl-L-methionine + Prephenate → Carboxy-S-adenosyl-L-methionine + H2O + Phenylpyruvate | cytosol | - | 12633_04379 | -
L threonine phosphate decarboxylase | H+ + L-Threonine O-3-phosphate → D-1-Aminopropan-2-ol O-phosphate + CO2 | cytosol | 4.1.1.81 | 12633_01243 | -
2-succinyl-6-hydroxy-2,4-cyclohexadiene 1-carboxylate synthase | 2-succinyl-5-enolpyruvyl-6-hydroxy-3-cyclohexene-1-carboxylate → 2-Succinyl-6-hydroxy-2,4-cyclohexadiene-1-carboxylate + Pyruvate | cytosol | 4.2.99.20 | 12633_01771 | -